Pathway: Biotin metabolism - Alicyclobacillus acidocaldarius subsp. acidocaldarius Tc-4-1
KEGG pathway aad00780
Organism: Alicyclobacillus acidocaldarius subsp. acidocaldarius Tc-4-1 (Prokaryotes > Bacteria > Bacilli > Alicyclobacillus)
The steps and any description are KEGG's general ones. This genome's genes are matched to them by orthology.
Class: Metabolism > Metabolism of cofactors and vitamins

Biotin (vitamin H or vitamin B7) is the essential cofactor of biotin-dependent carboxylases, such as pyruvate carboxylase and acetyl-CoA carboxylase. Mammals cannot synthesize biotin, while in bacteria, fungi, and plants it is synthesized from pimelate thioester through different pathways. In E. coli and many organisms, pimelate thioester is derived from malonyl-ACP. The pathway starts with the methylation to malonyl-ACP methyl ester, followed by the fatty acid chain elongation cycle to form pimeloyl-ACP methyl ester, which is then demethylated to form pimeloyl-ACP. Pimeloyl-ACP is converted to biotin through the final four steps in the biotin bicyclic ring assembly, which are conserved among biotin-producing organisms. In B. subtilis, biotin is derived from pimeloyl-ACP formed by oxidative cleavage of long-chain acyl-ACPs. Some bacteria synthesize biotin from pimeloyl-CoA derived from pimelate. Biotin is covalently attached to biotin-dependent carboxylase by biotin protein ligase, also known as holocarboxylase synthase in mammals, to form an active holocarboxylase. After degradation of the biotinylated carboxylase into biocytin, it is further degraded by biotinidase to release free biotin, which is recycled in holocarboxylase synthesis. Biotin is catabolized by beta-oxidation of the valeric acid side chain or oxidation of sulfur in the heterocyclic ring.

## Pimeloyl-ACP biosynthesis, BioC-BioH pathway, malonyl-ACP => pimeloyl-ACP (module M00572, partly present)
1. Malonyl-[acyl-carrier protein] => Malonyl-[acp] methyl ester. Reaction R09543. No gene is listed for this step.
2. Malonyl-[acp] methyl ester => 3-Ketoglutaryl-[acp] methyl ester. Malonyl-[acp] methyl ester + Malonyl-[acyl-carrier protein] <=> 3-Ketoglutaryl-[acp] methyl ester + CO2 + Acyl-carrier protein (R10115, EC 2.3.1.179). Catalysed by 3-oxoacyl-[acyl-carrier-protein] synthase II: fabF (TC41_1274), TC41_2701.
3. 3-Ketoglutaryl-[acp] methyl ester => 3-Hydroxyglutaryl-[acp] methyl ester. 3-Ketoglutaryl-[acp] methyl ester + NADPH + H+ <=> 3-Hydroxyglutaryl-[acp] methyl ester + NADP+ (R10116, EC 1.1.1.100). Catalysed by 3-oxoacyl-[acyl-carrier protein] reductase: fabG (TC41_0198), fabG (TC41_1272), fabG (TC41_2187), TC41_0186, fabG (TC41_1190), fabG (TC41_0284).
4. 3-Hydroxyglutaryl-[acp] methyl ester => Enoylglutaryl-[acp] methyl ester. 3-Hydroxyglutaryl-[acp] methyl ester <=> Enoylglutaryl-[acp] methyl ester + H2O (R10117, EC 4.2.1.59). Catalysed by 3-hydroxyacyl-[acyl-carrier-protein] dehydratase: fabZ (TC41_3079).
5. Enoylglutaryl-[acp] methyl ester => Glutaryl-[acp] methyl ester. Enoylglutaryl-[acp] methyl ester + NADPH + H+ <=> Glutaryl-[acp] methyl ester + NADP+ (R10118, EC 1.3.1.10). Catalysed by enoyl-[acyl-carrier protein] reductase I: fabI (TC41_0991).
6. Glutaryl-[acp] methyl ester => 3-Ketopimeloyl-[acp] methyl ester. Glutaryl-[acp] methyl ester + Malonyl-[acyl-carrier protein] <=> 3-Ketopimeloyl-[acp] methyl ester + CO2 + Acyl-carrier protein (R10119, EC 2.3.1.179). Catalysed by 3-oxoacyl-[acyl-carrier-protein] synthase II: fabF, TC41_2701.
7. 3-Ketopimeloyl-[acp] methyl ester => 3-Hydroxypimeloyl-[acp] methyl ester. 3-Ketopimeloyl-[acp] methyl ester + NADPH + H+ <=> 3-Hydroxypimeloyl-[acp] methyl ester + NADP+ (R10120, EC 1.1.1.100). Catalysed by 3-oxoacyl-[acyl-carrier protein] reductase: fabG, TC41_0186.
8. 3-Hydroxypimeloyl-[acp] methyl ester => Enoylpimeloyl-[acp] methyl ester. 3-Hydroxypimeloyl-[acp] methyl ester <=> Enoylpimeloyl-[acp] methyl ester + H2O (R10121, EC 4.2.1.59). Catalysed by 3-hydroxyacyl-[acyl-carrier-protein] dehydratase: fabZ.
9. Enoylpimeloyl-[acp] methyl ester => Pimeloyl-[acyl-carrier protein] methyl ester. Enoylpimeloyl-[acp] methyl ester + NADPH + H+ <=> Pimeloyl-[acyl-carrier protein] methyl ester + NADP+ (R10122, EC 1.3.1.10). Catalysed by enoyl-[acyl-carrier protein] reductase I: fabI.
10. Pimeloyl-[acyl-carrier protein] methyl ester => Pimeloyl-[acyl-carrier protein]. Reaction R09725. No gene is listed for this step.

## Further reactions
- Dethiobiotin => Biotin. Dethiobiotin + Sulfur donor + 2 S-Adenosyl-L-methionine + 2 e- + 2 H+ <=> Biotin + 2 L-Methionine + 2 5'-Deoxyadenosine (R01078, EC 2.8.1.6). Catalysed by biotin synthase: bioB (TC41_3197).
- Biotin => Biotinyl-5'-AMP. ATP + Biotin <=> Diphosphate + Biotinyl-5'-AMP (R01074, EC 6.3.4.15). Catalysed by BirA family transcriptional regulator, biotin operon repressor / biotin---[acetyl-CoA-carboxylase] ligase: birA (TC41_1549).
- Biotinyl-5'-AMP => Holo-[carboxylase]. Biotinyl-5'-AMP + Apo-[carboxylase] <=> AMP + Holo-[carboxylase] (R05145, EC 6.3.4.15). Catalysed by BirA family transcriptional regulator, biotin operon repressor / biotin---[acetyl-CoA-carboxylase] ligase: birA.
